One subsystem of 2702.446 (emmamglass/bacterialvaginosis_interactions), a genome-scale metabolic model of Gardnerella vaginalis: 4 reactions and 11 genes.
The model file names no subsystems; reactions are grouped by the subsystem or pathway that their identifiers have in BiGG, VMH, KEGG or MetaCyc, so a group may be only a fragment of its pathway.
Gene identifiers with a prefix, such as gak:X907_0578, appear to be sequence matches in KEGG and can belong to other species.

1. ATP:selenate adenylyltransferase, EC 2.7.7.4
   Selenate + ATP <=> PPi + Adenylylselenate  (cytosol)
   Genes: gak:X907_0578 or pmob:HG718_01310 or abq:ABAZ39_06030 or azt:TSH58p_03810 or rpe:RPE_1761

2. Hydrogen selenide:NADP+ oxidoreductase, EC 1.8.1.-, 1.8.1.9
   Selenite + 3 NADPH + 4 H+ <=> Selenide + 3 H2O + 3 NADP  (cytosol)
   Genes: gva:HMPREF0424_0054 or myv:G155_14230 or sfu:Sfum_3874 or ffa:FFWV33_10370

3. methaneselenol:NADP+ oxidoreductase, EC 1.8.1.9
   Methylselenic acid + 2 NADPH + 3 H+ <=> Methaneselenol + 2 H2O + 2 NADP  (cytosol)
   Genes: gva:HMPREF0424_0054 or myv:G155_14230 or sfu:Sfum_3874 or ffa:FFWV33_10370

4. 5-methyltetrahydropteroyltri-L-glutamate:L-selenohomocysteine Se-methyltransferase, EC 2.1.1.13, 2.1.1.14
   Selenohomocysteine + 5-Methyltetrahydropteroyltri-L-glutamate <=> Tetrahydropteroyltri-L-glutamate + Selenomethionine  (cytosol)
   Genes: gva:HMPREF0424_0934 or daa:AKL17_2636

Subsystem: Selenocompound metabolism